AGORA2 Enterococcus faecalis B3126: Vitamin B12 metabolism
Organism: Enterococcus faecalis B3126
11 reactions and 1 gene.

1. Cobinamide adenyltransferase (CBIAT), EC 2.5.1.17
   ATP + Cobinamide + H+ <-> Adenosyl cobinamide + triphosphate(5-)  (cytosol)

2. Adenosyl cobinamide kinase (ADOCBIK), EC 2.7.1.156
   Adenosyl cobinamide + ATP -> Adenosyl cobinamide phosphate + ADP + H+  (cytosol)

3. Adenosyl cobinamide phosphate guanyltransferase (ACBIPGT), EC 2.7.1.156
   Adenosyl cobinamide phosphate + GTP + H+ -> Adenosine-GDP-cobinamide + Diphosphate  (cytosol)

4. Adenosylcobalamin 5-phosphate synthase (ADOCBLS), EC 3.1.3.73
   Adenosine-GDP-cobinamide + N1-(alpha-D-ribosyl)-5,6-dimethylbenzimidazole -> Adenosylcobalamin + GMP + H+  (cytosol)

5. Oxygen Independent coproporphyrinogen-III oxidase (CPPPGO2), EC 1.3.99.22
   2 S-Adenosyl-L-methionine + Coproporphyrinogen III -> 2 CO2 + 2 5-Deoxyadenosine + 2 L-methionine + Protoporphyrinogen IX  (cytosol)

6. protoporphyrinogen oxidase (anaerobic) (PPPGO3), EC 1.3.3.4
   3 Fumarate + Protoporphyrinogen IX -> Protoporphyrin + 3 Succinate  (cytosol)

7. cob(I)yrinic acid a,c-diamide adenosyltransferase (CYRDAAT), EC 2.5.1.17
   ATP + Cob(I)yrinate a,c diamide + H+ -> Adenosyl cobyrinate diamide + triphosphate(5-)  (cytosol)
   Genes: 1157364.3.1605_31.peg

8. alpha-ribazole 5-phosphate phosphatase (RZ5PP), EC 3.1.3.-
   N1-(5-Phospho-alpha-D-ribosyl)-5,6-dimethylbenzimidazole + H2O -> phosphate + N1-(alpha-D-ribosyl)-5,6-dimethylbenzimidazole  (cytosol)

9. uroporphyrinogen methyltransferase (UPP3MT), EC 2.1.1.107
   2 S-Adenosyl-L-methionine + Uroporphyrinogen III -> 2 S-Adenosyl-L-homocysteine + dihydrosirohydrochlorin + H+  (cytosol)

10. sirohydrochlorin dehydrogenase (NAD) (SHCHD2), EC 1.3.1.76, 2.1.1.107
   dihydrosirohydrochlorin + NAD+ -> H+ + NADH + sirohydrochlorin  (cytosol)

11. sirohydrochlorin ferrochelatase (SHCHF), EC 2.1.1.107, 1.3.1.76, 4.99.1.4
   Fe2+ + sirohydrochlorin -> 3 H+ + Siroheme  (cytosol)